One subsystem of 1338035.3 (emmamglass/PATHGENN), a genome-scale metabolic model of Campylobacter jejuni 32488: 12 reactions and 17 genes.
The model file names no subsystems; reactions are grouped by the subsystem or pathway that their identifiers have in BiGG, VMH, KEGG or MetaCyc, so a group may be only a fragment of its pathway.
Identifiers like cjs:CJS3_0496 are KEGG genes, often of other species, which seem to stand in for this genome's matching genes.

reaction | equation | compartment | EC | gene rule | PMID
FCLT | Protoporphyrin + Fe2+ <=> Heme + 2 H+ | cytosol | 4.99.1.1 | cjs:CJS3_0496 | -
S-Adenosyl-L-Methionine:Cobalt-Precorrin-5B (C1)-Methyltransferase | Cobalt-precorrin 5B + S-Adenosyl-L-methionine <=> Cobalt-precorrin 6 + S-Adenosyl-homocysteine + H+ | cytosol | 2.1.1.195 | pth:PTH_0951 or fpr:FP2_02770 or fpa:FPR_29210 | -
Uroporphyrinogen Methyltransferase | 2 S-Adenosyl-L-methionine + UroporphyrinogenIII <=> Precorrin 2 + 2 S-Adenosyl-homocysteine + H+ | cytosol | 2.1.1.107 | abae:CL176_08965 | -
Ferroxidase, Iron Ii:Oxygen Oxidoreductase | O2 + 4 H+ + 4 Fe2+ <=> 4 fe3 + 2 H2O | cytosol | 1.16.3.1 | saci:Sinac_7157 or msd:MYSTI_00116 | -
RXN-10642 | UroporphyrinogenI + 4 H+ => CoproporphyrinogenI + 4 CO2 | cytosol | 4.1.1.37 | cjs:CJS3_1288 | -
(S)-4-Amino-5-oxopentanoate 4,5-aminomutase | L-Glutamate1-semialdehyde <=> 5-Aminolevulinate | cytosol | 5.4.3.8 | cje:Cj0853c | -
5-Aminolevulinate hydro-lyase(adding 5-aminolevulinate and | 2 5-Aminolevulinate => Porphobilinogen + 2 H2O + H+ | cytosol | 4.2.1.24 | cjr:CJE1075 | -
(4-[2-carboxyethyl]-3-[carboxymethyl]pyrrol-2-yl)methyltransferase (hydrolysing) | H2O + 4 Porphobilinogen => 4 NH3 + Hydroxymethylbilane | cytosol | 2.5.1.61, 4.3.1.8 | cje:Cj0545 | -
Hydroxymethylbilane hydro-lyase(cyclizing) | Hydroxymethylbilane <=> UroporphyrinogenIII + H2O | cytosol | 4.2.1.75 | cjn:ICDCCJ07001_1039 | -
Uroporphyrinogen Iii Decarboxylase | 4 H+ + UroporphyrinogenIII => 4 CO2 + CoproporphyrinogenIII | cytosol | 4.1.1.37 | cjs:CJS3_1288 | -
Coproporphyrinogen-Iii:S-Adenosyl-L-Methionine Oxidoreductase(Decarboxylating) | CoproporphyrinogenIII + 2 S-Adenosyl-L-methionine <=> ProtoporphyrinogenIX + 2 5'-Deoxyadenosine + 2 CO2 + 2 L-Methionine | cytosol | 1.3.98.3, 1.3.99.22 | ckl:CKL_0899 or cjr:CJE1072 or ccf:YSQ_02505 or ccoh:SAMEA4530647_0698 | -
Anaerobic Cobalt Chelatase | Co2+ + Sirohydrochlorin <=> Cobalt-precorrin 2 + 2 H+ | cytosol | 4.99.1.3 | kal:KALB_1452 | -

Genes: cjn:ICDCCJ07001_1039, cjs:CJS3_0496, pth:PTH_0951, fpr:FP2_02770, fpa:FPR_29210, saci:Sinac_7157, msd:MYSTI_00116, cjr:CJE1075, ckl:CKL_0899, cjr:CJE1072, ccf:YSQ_02505, ccoh:SAMEA4530647_0698, cjs:CJS3_1288, cje:Cj0545, abae:CL176_08965, cje:Cj0853c, kal:KALB_1452

Subsystem: Porphyrin and chlorophyll metabolism